# Other glycan degradation - Dysgonomonas sp. HDW5B
KEGG pathway dyh00511
Organism: Dysgonomonas sp. HDW5B (Prokaryotes > Bacteria > Bacteroidota > Dysgonomonas)
Projected from a reference pathway through KEGG orthologs, so not all of it need apply to this organism.
Only part of this genome's gene assignments is listed here.
Class: Metabolism > Glycan biosynthesis and metabolism

[Genes]
* G7051_00895: DUF4981 domain-containing protein [K01190; EC 3.2.1.23]
* G7051_04750: DUF4981 domain-containing protein [K01190; EC 3.2.1.23]
* G7051_04795: DUF4982 domain-containing protein [K01190; EC 3.2.1.23]
* G7051_08865: glycoside hydrolase family 2 protein [K01190; EC 3.2.1.23]
* G7051_11930: DUF4981 domain-containing protein [K01190; EC 3.2.1.23]
* G7051_12635: beta-galactosidase [K01190; EC 3.2.1.23]
* G7051_14390: glycoside hydrolase family 2 protein [K01190; EC 3.2.1.23]
* G7051_15470: glycoside hydrolase family 2 protein [K01190; EC 3.2.1.23]
* G7051_15520: DUF4981 domain-containing protein [K01190; EC 3.2.1.23]
* G7051_15580: glycoside hydrolase family 2 [K01190; EC 3.2.1.23]
* G7051_11725: glucosylceramidase [K01201; EC 3.2.1.45]
* G7051_11730: glucan endo-1,6-beta-glucosidase [K01201; EC 3.2.1.45]
* G7051_11855: hypothetical protein [K01206; EC 3.2.1.51]
* G7051_12245: alpha-L-fucosidase [K01206; EC 3.2.1.51]
* G7051_12250: alpha-L-fucosidase [K01206; EC 3.2.1.51]
* G7051_13605: glycoside hydrolase family 29 (alpha-L-fucosidase) [K01206; EC 3.2.1.51]
* G7051_15070: alpha-L-fucosidase [K01206; EC 3.2.1.51]
* G7051_15925: alpha-L-fucosidase [K01206; EC 3.2.1.51]
* G7051_01915: family 20 glycosylhydrolase [K12373; EC 3.2.1.52]
* G7051_07695: family 20 glycosylhydrolase [K12373; EC 3.2.1.52]
* G7051_11885: family 20 glycosylhydrolase [K12373; EC 3.2.1.52]
* G7051_17045: family 20 glycosylhydrolase [K12373; EC 3.2.1.52]
* G7051_17285: family 20 glycosylhydrolase [K12373; EC 3.2.1.52]
* G7051_17350: beta-N-acetylhexosaminidase [K12373; EC 3.2.1.52]
* G7051_15435: glycoside hydrolase family 95 protein [K15923; EC 3.2.1.51]
* G7051_15560: glycoside hydrolase family 95 protein [K15923; EC 3.2.1.51]
